Cardiolipin Biosynthesis CL(16:0/i-17:0/18:2(9Z,11Z)/21:0) (SMP0208757)

Organism: Homo sapiens
Category: Metabolite Pathway / Metabolic

Description
Cardiolipin (CL) is an important component of the inner mitochondrial membrane where it constitutes about 20% of the total lipid composition. It is essential for the optimal function of numerous enzymes that are involved in mitochondrial energy metabolism (Wikipedia). Cardiolipin biosynthesis occurs mainly in the mitochondria, but there also exists an alternative synthesis route for CDP-diacylglycerol that takes place in the endoplasmic reticulum. This second route may supplement this pathway. All membrane-localized enzymes are coloured dark green in the image. First, dihydroxyacetone phosphate (or glycerone phosphate) from glycolysis is used by the cytosolic enzyme glycerol-3-phosphate dehydrogenase [NAD(+)] to synthesize sn-glycerol 3-phosphate. Second, the mitochondrial outer membrane enzyme glycerol-3-phosphate acyltransferase esterifies an acyl-group to the sn-1 position of sn-glycerol 3-phosphate to form 1-acyl-sn-glycerol 3-phosphate (lysophosphatidic acid or LPA). Third, the enzyme 1-acyl-sn-glycerol-3-phosphate acyltransferase converts LPA into phosphatidic acid (PA or 1,2-diacyl-sn-glycerol 3-phosphate) by esterifying an acyl-group to the sn-2 position of the glycerol backbone. PA is then transferred to the inner mitochondrial membrane to continue cardiolipin synthesis. Fourth, magnesium-dependent phosphatidate cytidylyltransferase catalyzes the conversion of PA into CDP-diacylglycerol. Fifth, CDP-diacylglycerol--glycerol-3-phosphate 3-phosphatidyltransferase synthesizes phosphatidylglycerophosphate (PGP). Sixth, phosphatidylglycerophosphatase and protein-tyrosine phosphatase dephosphorylates PGP to form phosphatidylglycerol (PG). Last, cardiolipin synthase catalyzes the synthesis of cardiolipin by transferring a phosphatidyl group from a second CDP-diacylglycerol to PG. It requires a divalent metal cation cofactor.

References
PMID 16678169, PMID 21173190, PMID 22409430, PMID 16460752, PMID 24549054, PMID 7772607, PMID 14702039, PMID 17974005